Pathway: Glycerophospholipid metabolism - Brevibacillus sp. HD3.3A
KEGG pathway breh00564
Organism: Brevibacillus sp. HD3.3A (Prokaryotes > Bacteria > Bacilli > Brevibacillus)
Projected from a reference pathway through KEGG orthologs, so not all of it need apply to this organism.
Only part of this genome's gene assignments is listed here.
Class: Metabolism > Lipid metabolism

[Phosphatidylethanolamine (PE) biosynthesis, PA => PS => PE (module M00093, complete in this genome)]
(1) Phosphatidate => CDP-diacylglycerol. Reaction R01799.
(2) CDP-diacylglycerol => Phosphatidylserine. CDP-diacylglycerol + L-Serine <=> CMP + Phosphatidylserine (R01800, EC 2.7.8.8). Catalysed by CDP-diacylglycerol---serine O-phosphatidyltransferase: pssA (HP435_01345).
(3) Phosphatidylserine => Phosphatidylethanolamine. Phosphatidylserine <=> Phosphatidylethanolamine + CO2 (R02055, EC 4.1.1.65). Catalysed by phosphatidylserine decarboxylase: asd (HP435_03845).

[Further reactions]
  sn-Glycero-3-phosphocholine => sn-Glycerol 3-phosphate + Choline. sn-Glycero-3-phosphocholine + H2O <=> Choline + sn-Glycerol 3-phosphate (R01030, EC 3.1.4.46). Catalysed by glycerophosphoryl diester phosphodiesterase: HP435_26990.
  sn-Glycerol 3-phosphate => 1-Acyl-sn-glycerol 3-phosphate. Acyl phosphate + sn-Glycerol 3-phosphate <=> 1-Acyl-sn-glycerol 3-phosphate + Orthophosphate (R12241, EC 2.3.1.275). Catalysed by acyl phosphate:glycerol-3-phosphate acyltransferase: plsY (HP435_12680).
  Ethanolamine <=> Acetaldehyde. Ethanolamine <=> Acetaldehyde + Ammonia (R00749, EC 4.3.1.7). Catalysed by ethanolamine ammonia-lyase small subunit: eutC (HP435_13660), eutC (HP435_27155).
  sn-Glycero-3-phosphoethanolamine => Ethanolamine + sn-Glycerol 3-phosphate. sn-Glycero-3-phosphoethanolamine + H2O <=> Ethanolamine + sn-Glycerol 3-phosphate (R01470, EC 3.1.4.46). Catalysed by glycerophosphoryl diester phosphodiesterase: HP435_26990.
  CDP-diacylglycerol => Phosphatidylglycerophosphate. CDP-diacylglycerol + sn-Glycerol 3-phosphate <=> CMP + Phosphatidylglycerophosphate (R01801, EC 2.7.8.5). Catalysed by CDP-diacylglycerol---glycerol-3-phosphate 3-phosphatidyltransferase: pgsA (HP435_16550).
  Phosphatidylglycerol => Cardiolipin. 2 Phosphatidylglycerol <=> Cardiolipin + Glycerol (R07390, EC 2.7.8.-). Catalysed by cardiolipin synthase A/B: cls (HP435_27135).

[Modules complete in this genome]
  Phosphatidylethanolamine (PE) biosynthesis, PA => PS => PE (M00093)
